One subsystem of bin6_SPAdes_re-assembly_contigs.fa_assembly.RAST.mdl (vicru93/Community-scale-metabolic-modelling-in-AD), a genome-scale metabolic model of an organism or community that the file does not name: 13 reactions and 13 genes.
The model file names no subsystems; reactions are grouped by the subsystem or pathway that their identifiers have in BiGG, VMH, KEGG or MetaCyc, so a group may be only a fragment of its pathway.

reaction | equation | compartment | EC | gene rule | PMID
L-aspartate-4-semialdehyde hydro-lyase [adding pyruvate and cyclizing; (2S,4S)-4-hydroxy-2,3,4,5-tetrahydrodipicolinate-forming] | Pyruvate + L-Aspartate4-semialdehyde => H2O + H+ + (2S,4S)-4-Hydroxy-2,3,4,5-tetrahydrodipicolinate | cytosol | 4.3.3.7 | bin6_SPAdes_re-assembly_contigs.fa_assembly.RAST.CDS.2447 and bin6_SPAdes_re-assembly_contigs.fa_assembly.RAST.CDS.2447_mRNA | -
2,3,4,5-tetrahydrodipicolinate:NADP+ 4-oxidoreductase | H2O + NADP + tetrahydrodipicolinate <=> NADPH + H+ + (2S,4S)-4-Hydroxy-2,3,4,5-tetrahydrodipicolinate | cytosol | - | bin6_SPAdes_re-assembly_contigs.fa_assembly.RAST.CDS.2448 and bin6_SPAdes_re-assembly_contigs.fa_assembly.RAST.CDS.2448_mRNA | -
2,3,4,5-tetrahydrodipicolinate:NAD+ 4-oxidoreductase | H2O + NAD + tetrahydrodipicolinate <=> NADH + H+ + (2S,4S)-4-Hydroxy-2,3,4,5-tetrahydrodipicolinate | cytosol | 1.17.1.8 | bin6_SPAdes_re-assembly_contigs.fa_assembly.RAST.CDS.2448 and bin6_SPAdes_re-assembly_contigs.fa_assembly.RAST.CDS.2448_mRNA | -
rxn03012 | L-2-Amino-6-oxopimelate => H2O + H+ + tetrahydrodipicolinate | cytosol | 3.5.99.- | - | -
2,3,4,5-Tetrahydrodipicolinate:NADP+ oxidoreductase | NADP + tetrahydrodipicolinate <=> NADPH + H+ + Dihydrodipicolinate | cytosol | 1.3.1.26 | bin6_SPAdes_re-assembly_contigs.fa_assembly.RAST.CDS.2448 and bin6_SPAdes_re-assembly_contigs.fa_assembly.RAST.CDS.2448_mRNA | -
Acetyl-CoA:L-2,3,4,5-tetrahydrodipicolinate N2-acetyltransferase | H2O + Acetyl-CoA + tetrahydrodipicolinate => CoA + L-2-Acetamido-6-oxopimelate | cytosol | 2.3.1.89 | - | -
Acetyl-L,L-diaminopimelate aminotransferase | L-2-Acetamido-6-oxopimelate + L-Glutamate => N-acetyl-LL-2,6-diaminopimelate + 2-Oxoglutarate | cytosol | 2.6.1.- | - | -
LL-2,6-diaminoheptanedioate:2-oxoglutarate aminotransferase | 2-Oxoglutarate + LL-2,6-Diaminopimelate => H2O + L-Glutamate + H+ + tetrahydrodipicolinate | cytosol | 2.6.1.83 | bin6_SPAdes_re-assembly_contigs.fa_assembly.RAST.CDS.1646 | -
N6-Acetyl-LL-2,6-diaminoheptanedioate amidohydrolase | H2O + N-acetyl-LL-2,6-diaminopimelate => Acetate + LL-2,6-Diaminopimelate | cytosol | 3.5.1.47 | - | -
LL-2,6-Diaminoheptanedioate 2-epimerase | LL-2,6-Diaminopimelate <=> meso-2,6-Diaminopimelate | cytosol | 5.1.1.7 | bin6_SPAdes_re-assembly_contigs.fa_assembly.RAST.CDS.25 and bin6_SPAdes_re-assembly_contigs.fa_assembly.RAST.CDS.25_mRNA | -
UDP-N-acetylmuramoyl-L-alanyl-D-glutamate:(L)-meso-2,6-diaminoheptanedioate gamma-ligase (ADP-forming) | ATP + meso-2,6-Diaminopimelate + UDP-N-acetylmuramoyl-L-alanyl-D-glutamate => ADP + Phosphate + H+ + UDP-N-acetylmuramoyl-L-alanyl-D-gamma-glutamyl-meso-2-6-diaminopimelate | cytosol | 6.3.2.13 | bin6_SPAdes_re-assembly_contigs.fa_assembly.RAST.CDS.1884_mRNA and bin6_SPAdes_re-assembly_contigs.fa_assembly.RAST.CDS.1884 | -
UDP-N-acetylmuramoyl-L-alanyl-D-glutamyl-meso-2,6-diaminoheptanedioate:D-alanyl-D-alanine ligase(ADP-forming) | ATP + Ala-Ala + UDP-N-acetylmuramoyl-L-alanyl-D-gamma-glutamyl-meso-2-6-diaminopimelate => ADP + Phosphate + H+ + UDP-N-acetylmuramoyl-L-alanyl-D-glutamyl-6-carboxy-L-lysyl-D-alanyl- D-alanine | cytosol | 6.3.2.10, 6.3.2.15 | bin6_SPAdes_re-assembly_contigs.fa_assembly.RAST.CDS.68_mRNA and bin6_SPAdes_re-assembly_contigs.fa_assembly.RAST.CDS.68 | -
meso-2,6-diaminoheptanedioate carboxy-lyase (L-lysine-forming) | H+ + meso-2,6-Diaminopimelate => CO2 + L-Lysine | cytosol | 4.1.1.20 | bin6_SPAdes_re-assembly_contigs.fa_assembly.RAST.CDS.659 and bin6_SPAdes_re-assembly_contigs.fa_assembly.RAST.CDS.659_mRNA | -

Genes: bin6_SPAdes_re-assembly_contigs.fa_assembly.RAST.CDS.25, bin6_SPAdes_re-assembly_contigs.fa_assembly.RAST.CDS.25_mRNA, bin6_SPAdes_re-assembly_contigs.fa_assembly.RAST.CDS.1884_mRNA, bin6_SPAdes_re-assembly_contigs.fa_assembly.RAST.CDS.1884, bin6_SPAdes_re-assembly_contigs.fa_assembly.RAST.CDS.659, bin6_SPAdes_re-assembly_contigs.fa_assembly.RAST.CDS.659_mRNA, bin6_SPAdes_re-assembly_contigs.fa_assembly.RAST.CDS.1646, bin6_SPAdes_re-assembly_contigs.fa_assembly.RAST.CDS.68_mRNA, bin6_SPAdes_re-assembly_contigs.fa_assembly.RAST.CDS.68, bin6_SPAdes_re-assembly_contigs.fa_assembly.RAST.CDS.2448, bin6_SPAdes_re-assembly_contigs.fa_assembly.RAST.CDS.2448_mRNA, bin6_SPAdes_re-assembly_contigs.fa_assembly.RAST.CDS.2447, bin6_SPAdes_re-assembly_contigs.fa_assembly.RAST.CDS.2447_mRNA

Subsystem: Lysine biosynthesis